Nucleotide metabolism in Homo sapiens
Subsystem of blankName (saracardoso/Metabolic_Models), a genome-scale metabolic model of Homo sapiens. It holds 118 reactions and 159 genes.

1. MAR03965, EC 3.6.1.23
   dUDP + H2O => dUMP + H+ + Pi  (cytosol)
   Genes: DUT
   Rhea 64973, 64972; MetaNetX MNXR101932

2. MAR03968, EC 2.7.4.9
   ADP + dUDP <=> ATP + dUMP  (cytosol)
   Genes: DTYMK
   Rhea 30658, 30655; KEGG R02098; MetaNetX MNXR105160

3. MAR03966, EC 3.6.1.19
   ATP + H2O => AMP + H+ + PPi  (mitochondria)
   Genes: ITPA
   Rhea 14246, 14245; KEGG R00087

4. MAR03967, EC 2.7.4.14
   CDP + GDP <=> CMP + GTP  (cytosol)
   Genes: CMPK1
   MetaNetX MNXR97056

5. MAR03999, EC 3.6.1.5
   ADP + H2O => AMP + H+ + Pi  (extracellular)
   Genes: ENTPD1 or ENTPD3 or ENTPD8
   Evidence: PMID 11278936
   Rhea 61437, 61436; KEGG R00122; MetaNetX MNXR96129 Closed in the default model.

6. MAR04024, EC 2.7.4.14, 2.7.4.25
   ADP + CDP <=> ATP + CMP  (cytosol)
   Genes: CMPK1
   Evidence: PMID 10462544, 11912132, 132087, 7581800, 8867780
   Rhea 11603, 11600; KEGG R00512; MetaNetX MNXR97047

7. MAR04026, EC 2.7.4.14
   ADP + CDP <=> ATP + CMP  (mitochondria)
   Genes: CMPK2
   Evidence: PMID 10462544, 11912132, 132087, 7581800, 8867780
   Rhea 11603, 11600; KEGG R00512; MetaNetX MNXR97047

8. MAR04054, EC 2.7.1.21
   ATP + thymidine => ADP + dTMP + H+  (cytosol)
   Genes: TK1
   Evidence: PMID 1063125, 14519855, 3457791
   Rhea 19130, 19129; KEGG R01567; MetaNetX MNXR104885

9. MAR04061, EC 3.6.1.39, 3.6.1.5
   H2O + UTP => H+ + Pi + UDP  (extracellular)
   Genes: ENTPD1 or ENTPD3 or ENTPD8
   Evidence: PMID 15652174, 16752921, 17095758
   Rhea 64901, 64900; KEGG R00159; MetaNetX MNXR101933

10. MAR04083
   adenosine + ATP => ADP + AMP + H+  (mitochondria)
   Genes: ADK or DCK
   Rhea 20825, 20824; KEGG R00185; MetaNetX MNXR95456

11. MAR04136, EC 3.6.5.1, 3.6.5.2, 3.6.5.3, 3.6.5.4, 3.6.5.5, 3.6.5.6
   GTP + H2O => GDP + H+ + Pi  (extracellular)
   Genes: ENTPD2 or DNM2 or DNM1L or EEF1A2 or DNM1 or ENTPD1 or EFL1 or EEF1A1 or GFM2 or EEF2 or ENTPD3 or GFM1 or CANT1 or TUFM or ENTPD5 or ENTPD8 or ENTPD4 or ENTPD6 or DNM3
   Evidence: PMID 15652174, 16752921, 17095758
   Rhea 19670, 19669; KEGG R00335; MetaNetX MNXR102043

12. MAR04180, EC 2.7.1.48
   ATP + cytidine => ADP + CMP + H+  (cytosol)
   Genes: UCK1 or UCK2 or UCKL1
   Evidence: PMID 132087, 64250
   Rhea 24675, 24674; KEGG R00513; MetaNetX MNXR97041

13. MAR04185, EC 2.7.7.4
   ATP + H+ + sulfate => adenylyl sulfate + PPi  (cytosol)
   Genes: PAPSS1 or PAPSS2
   Evidence: PMID 10679223
   KEGG R00529; MetaNetX MNXR104240

14. MAR04186, EC 2.7.1.25
   adenylyl sulfate + ATP => ADP + H+ + PAPS  (cytosol)
   Genes: PAPSS1 or PAPSS2
   Evidence: PMID 10679223, 11931637
   KEGG R00509; MetaNetX MNXR95159

15. MAR04342, EC 3.6.1.5, 3.6.1.6
   H2O + IDP => H+ + IMP + Pi  (extracellular)
   Genes: ENTPD2 or ENTPD1 or ENTPD3 or CANT1 or ENTPD5 or ENTPD8 or ENTPD4 or ENTPD6
   Evidence: PMID 15652174, 16752921, 17095758
   Rhea 35208, 35207; KEGG R00961; MetaNetX MNXR100807 Closed in the default model.

16. MAR04344, EC 1.3.1.1
   5,6-Dihydrouracil + NAD+ <=> H+ + NADH + uracil  (cytosol)
   Evidence: PMID 1260500
   Rhea 20192, 20189; KEGG R00977; MetaNetX MNXR97816

17. MAR04680, EC 2.4.2.3
   2-deoxy-D-ribose-1-phosphate + uracil <=> deoxyuridine + Pi  (cytosol)
   Genes: UPP2 or UPP1
   Evidence: PMID 14038100, 14156740, 6198074, 7838140
   KEGG R02484; MetaNetX MNXR97818

18. MAR04641, EC 2.7.1.21
   ATP + deoxyuridine => ADP + dUMP + H+  (cytosol)
   Genes: TK1
   Evidence: PMID 1063125, 16630572, 3457791
   KEGG R02099; MetaNetX MNXR97817

19. MAR04483, EC 2.7.1.21
   ATP + thymidine => ADP + dTMP + H+  (mitochondria)
   Genes: TK2
   Evidence: PMID 1063125, 14519855, 3457791
   Rhea 19130, 19129; KEGG R01567; MetaNetX MNXR104885

20. MAR04516, EC 3.6.1.12
   dCDP + H2O => dCMP + H+ + Pi  (cytosol)
   Genes: DCTPP1
   Evidence: PMID 6121703
   Rhea 64953, 64952; KEGG R01667; MetaNetX MNXR101930

21. MAR04507, EC 3.5.4.12
   dCMP + H2O => dUMP + NH3  (cytosol)
   Genes: DCTD
   Evidence: PMID 8448179
   Rhea 22925, 22924; KEGG R01663; MetaNetX MNXR97185

22. MAR08450, EC 2.7.4.14
   dCDP + dGDP <=> dCMP + dGTP  (cytosol)
   Genes: CMPK1
   MetaNetX MNXR97049

23. MAR08452, EC 2.7.4.14
   2 dCDP <=> dCMP + dCTP  (cytosol)
   Genes: CMPK1
   MetaNetX MNXR97050

24. MAR08454, EC 2.7.4.14
   dADP + dCDP <=> dATP + dCMP  (cytosol)
   Genes: CMPK1
   MetaNetX MNXR97051

25. MAR07160, EC 2.7.7.7
   0.3 dATP + 0.2 dCTP + 0.2 dGTP + 0.3 dTTP => DNA + PPi  (cytosol)
   Genes: (POLE4 and POLE3) or (POLD1 and POLD3 and POLD2 and POLD4) or (POLA2 and POLA1) or (POLA2 and POLD1 and POLD3 and POLE2 and POLA1 and POLD2 and POLE4 and POLE3 and POLD4 and POLE) or REV3L or POLQ or POLB or POLI or RFC5 or TENT4A or POLK or POLM or POLN or MYBBP1A or POLG or POLL or POLH or POLG2
   KEGG R00379

26. MAR07163, EC 3.1.11.2
   DNA + H2O => 0.3 dAMP + 0.2 dCMP + 0.2 dGMP + 0.3 dTMP + H+  (cytosol)
   Genes: (RAD1 and RAD9A) or ATRIP or TREX2 or TREX1

27. MAR08456, EC 2.7.4.14
   dCDP + UDP <=> dCMP + UTP  (cytosol)
   Genes: CMPK1
   MetaNetX MNXR97052

28. MAR08463, EC 2.7.4.14
   CDP + dCDP <=> CTP + dCMP  (cytosol)
   Genes: CMPK1
   MetaNetX MNXR97056

29. MAR07161, EC 2.7.7.6, 2.7.7.19, 2.7.7.52
   0.18 ATP + 0.3 CTP + 0.34 GTP + 0.18 UTP => PPi + RNA  (cytosol)
   Genes: (POLR3G or POLR3GL) and (PAPOLA or PAPOLG or TENT2 or PAPOLB) and (TUT7 or TUT4 or TUT1) and POLR2J and POLR3B and POLR2B and POLR3E and POLR1H and POLR1A and POLR2E and POLRMT and POLR2F and POLR3H and POLR2C and POLR2I and MTPAP and POLR1B and POLR3F and POLR1E and POLR2D and POLR2K and POLR3A and POLR3K and POLR2H and POLR2G and POLR3D and POLR1C and POLR2L and POLR2A and POLR3C and POLR1D
   KEGG R00444 Closed in the default model.

30. MAR07164, EC 3.1.11.2
   H2O + RNA => 0.18 AMP + 0.3 CMP + 0.34 GMP + H+ + 0.18 UMP  (cytosol)
   Genes: (RAD1 and RAD9A) or ATRIP or TREX2 or TREX1

31. MAR07863, EC 2.7.4.14
   CDP + UDP <=> CTP + UMP  (cytosol)
   Genes: CMPK1
   MetaNetX MNXR105119

32. MAR08465, EC 2.7.4.14
   2 CDP <=> CMP + CTP  (cytosol)
   Genes: CMPK1
   MetaNetX MNXR96876

33. MAR07865, EC 2.7.4.14
   2 UDP <=> UMP + UTP  (cytosol)
   Genes: CMPK1
   MetaNetX MNXR105120

34. MAR07867, EC 2.7.4.14
   GDP + UDP <=> GTP + UMP  (cytosol)
   Genes: CMPK1
   MetaNetX MNXR105121

35. MAR07869, EC 2.7.4.14
   dADP + UDP <=> dATP + UMP  (cytosol)
   Genes: CMPK1
   MetaNetX MNXR105122

36. MAR08469, EC 2.7.4.14
   CDP + dADP <=> CMP + dATP  (cytosol)
   Genes: CMPK1
   MetaNetX MNXR97059

37. MAR07871, EC 2.7.4.14
   dCDP + UDP <=> dCTP + UMP  (cytosol)
   Genes: CMPK1
   MetaNetX MNXR105123

38. MAR08471, EC 2.7.4.14
   CDP + dCDP <=> CMP + dCTP  (cytosol)
   Genes: CMPK1
   MetaNetX MNXR97060

39. MAR07873, EC 2.7.4.14
   dGDP + UDP <=> dGTP + UMP  (cytosol)
   Genes: CMPK1
   MetaNetX MNXR105124

40. MAR08448, EC 2.7.4.14
   CDP + dGDP <=> CMP + dGTP  (cytosol)
   Genes: CMPK1
   MetaNetX MNXR97048

41. MAR08467, EC 2.7.4.14
   CDP + UDP <=> CMP + UTP  (cytosol)
   Genes: CMPK1
   MetaNetX MNXR97058

42. MAR04601, EC 2.7.1.113
   ATP + deoxyguanosine => ADP + dGMP + H+  (mitochondria)
   Genes: DGUOK
   Evidence: PMID 15748706
   KEGG R01967; MetaNetX MNXR97323

43. MAR08481
   dADP + dGDP <=> dATP + dGMP  (mitochondria)
   MetaNetX MNXR97324

44. MAR04633, EC 2.7.1.76
   ATP + deoxyadenosine => ADP + dAMP + H+  (cytosol)
   Genes: ADA
   Evidence: PMID 11812127, 202960
   KEGG R02089; MetaNetX MNXR97079

45. MAR04806, EC 2.1.2.2
   10-formyl-THF + GAR => H+ + N-formyl-GAR + THF  (cytosol)
   Genes: GART
   Evidence: PMID 11381136, 4084560, 9265631
   KEGG R04325; MetaNetX MNXR99623

46. MAR05394, EC 3.5.4.15
   guanosine + H2O => NH3 + xanthosine  (cytosol)
   Evidence: PMID 10348987, 14725335
   KEGG R02145; MetaNetX MNXR105466 Closed in the default model.

47. MAR07162, EC 2.7.7.8
   0.18 ADP + 0.3 CDP + 0.34 GDP + 0.18 UDP => Pi + RNA  (cytosol)
   Genes: (POLR3G or POLR3GL) and (PAPOLA or PAPOLG or TENT2 or PAPOLB) and (TUT7 or TUT4 or TUT1) and POLR2J and POLR3B and POLR2B and POLR3E and POLR1H and POLR1A and POLR2E and POLRMT and POLR2F and POLR3H and POLR2C and POLR2I and MTPAP and POLR1B and POLR3F and POLR1E and POLR2D and POLR2K and POLR3A and POLR3K and POLR2H and POLR2G and POLR3D and POLR1C and POLR2L and POLR2A and POLR3C and POLR1D

48. MAR07713, EC 3.1.3.5
   AMP + H2O => adenosine + Pi  (lysosome)
   Genes: NT5C2 or NT5C1A or NT5C3A or NT5C or NT5E or NT5C3B or NT5C1B or NT5M or NT5C1B-RDH14
   Rhea 29376, 29375; KEGG R00183; MetaNetX MNXR102037

49. MAR07716, EC 3.1.3.5
   H2O + UMP => Pi + uridine  (lysosome)
   Genes: NT5C2 or NT5C1A or NT5C3A or NT5C or NT5E or NT5C3B or NT5C1B or NT5M or NT5C1B-RDH14
   Rhea 29360, 29359; KEGG R00963; MetaNetX MNXR102032

50. MAR07721, EC 3.1.3.5
   CMP + H2O => cytidine + Pi  (lysosome)
   Genes: NT5C2 or NT5C1A or NT5C3A or NT5C or NT5E or NT5C3B or NT5C1B or NT5M or NT5C1B-RDH14
   Rhea 29368, 29367; KEGG R00511; MetaNetX MNXR102034

51. MAR07725, EC 3.1.3.-
   dTMP + H2O => Pi + thymidine  (lysosome)
   Genes: NT5C2 or NT5C1A or NT5C3A or NT5C or NT5E or NT5C3B or NT5C1B or NT5M or NT5C1B-RDH14
   Rhea 11081, 11080; KEGG R01569; MetaNetX MNXR102035

52. MAR07728, EC 3.1.3.5
   GMP + H2O => guanosine + Pi  (lysosome)
   Genes: NT5C2 or NT5C1A or NT5C3A or NT5C or NT5E or NT5C3B or NT5C1B or NT5M or NT5C1B-RDH14
   Rhea 27715, 27714; KEGG R01227; MetaNetX MNXR100381

53. MAR07800, EC 2.7.4.3
   ADP + GDP => AMP + GTP  (cytosol)
   Genes: AK5
   Rhea 29866, 29863; MetaNetX MNXR95452 Closed in the default model.

54. MAR07801, EC 2.7.4.10
   ADP + GDP <=> AMP + GTP  (mitochondria)
   Genes: AK3
   Rhea 29866, 29863; MetaNetX MNXR95452

55. MAR07802, EC 2.7.4.3
   2 dADP => dAMP + dATP  (cytosol)
   Genes: AK5
   MetaNetX MNXR95454 Closed in the default model.

56. MAR07866, EC 2.7.4.14
   2 UDP <=> UMP + UTP  (nucleus)
   Genes: CMPK1
   MetaNetX MNXR105120

57. MAR07864, EC 2.7.4.14
   CDP + UDP <=> CTP + UMP  (nucleus)
   Genes: CMPK1
   MetaNetX MNXR105119

58. MAR07885, EC 2.7.4.6
   ADP + CTP => ATP + CDP  (nucleus)
   Genes: NME1-NME2 or NME1 or NME2
   Rhea 25240, 25237; KEGG R00570; MetaNetX MNXR101936 Closed in the default model.

59. MAR08449, EC 2.7.4.14
   CDP + dGDP <=> CMP + dGTP  (nucleus)
   Genes: CMPK1
   MetaNetX MNXR97049

60. MAR07874, EC 2.7.4.14
   dGDP + UDP <=> dGTP + UMP  (nucleus)
   Genes: CMPK1
   MetaNetX MNXR105124

61. MAR07888, EC 2.7.4.6
   ADP + dGTP => ATP + dGDP  (nucleus)
   Genes: NME1-NME2 or NME1 or NME2
   Rhea 27693, 27690; KEGG R01857; MetaNetX MNXR96118 Closed in the default model.

62. MAR08451, EC 2.7.4.14
   dCDP + dGDP <=> dCMP + dGTP  (nucleus)
   Genes: CMPK1
   MetaNetX MNXR97050

63. MAR08453, EC 2.7.4.14
   2 dCDP <=> dCMP + dCTP  (nucleus)
   Genes: CMPK1
   MetaNetX MNXR97051

64. MAR08455, EC 2.7.4.14
   dADP + dCDP <=> dATP + dCMP  (nucleus)
   Genes: CMPK1
   MetaNetX MNXR97052

65. MAR07870, EC 2.7.4.14
   dADP + UDP <=> dATP + UMP  (nucleus)
   Genes: CMPK1
   MetaNetX MNXR105122

66. MAR07892, EC 2.7.4.6
   ADP + dATP => ATP + dADP  (nucleus)
   Genes: NME1-NME2 or NME1 or NME2
   Rhea 27677, 27674; KEGG R01137; MetaNetX MNXR101940 Closed in the default model.

67. MAR08470, EC 2.7.4.14
   CDP + dADP <=> CMP + dATP  (nucleus)
   Genes: CMPK1
   MetaNetX MNXR97060

68. MAR07868, EC 2.7.4.14
   GDP + UDP <=> GTP + UMP  (nucleus)
   Genes: CMPK1
   MetaNetX MNXR105121

69. MAR07872, EC 2.7.4.14
   dCDP + UDP <=> dCTP + UMP  (nucleus)
   Genes: CMPK1
   MetaNetX MNXR105123

70. MAR07891, EC 2.7.4.6
   ADP + dCTP => ATP + dCDP  (nucleus)
   Genes: NME1-NME2 or NME1 or NME2
   Rhea 27681, 27678; KEGG R02326; MetaNetX MNXR101939 Closed in the default model.

71. MAR08457, EC 2.7.4.14
   dCDP + UDP <=> dCMP + UTP  (nucleus)
   Genes: CMPK1
   MetaNetX MNXR97047

72. MAR08459, EC 2.7.4.14
   ADP + dCDP <=> ATP + dCMP  (nucleus)
   Genes: CMPK1
   Rhea 25097, 25094; KEGG R01665; MetaNetX MNXR97056

73. MAR08460, EC 2.7.4.14
   CDP + dCDP <=> CTP + dCMP  (nucleus)
   Genes: CMPK1
   MetaNetX MNXR97057

74. MAR08466, EC 2.7.4.14
   2 CDP <=> CMP + CTP  (nucleus)
   Genes: CMPK1
   MetaNetX MNXR97058

75. MAR08462, EC 2.7.4.14
   dCDP + GDP <=> dCMP + GTP  (nucleus)
   Genes: CMPK1
   MetaNetX MNXR97054

76. MAR08478, EC 2.7.1.74
   ADP + dCMP + H+ <=> ATP + deoxycytidine  (nucleus)
   Genes: DCK
   KEGG R01666; MetaNetX MNXR97184

77. MAR08479, EC 2.7.1.74
   dCMP + H+ + UDP <=> deoxycytidine + UTP  (nucleus)
   Genes: DCK
   MetaNetX MNXR97185

78. MAR08480, EC 3.5.4.5
   deoxycytidine + H2O => deoxyuridine + NH3  (nucleus)
   Genes: AICDA
   KEGG R02485; MetaNetX MNXR97208 Closed in the default model.

79. MAR07884, EC 2.7.4.6
   ADP + UTP => ATP + UDP  (nucleus)
   Genes: NME1-NME2 or NME1 or NME2
   Rhea 25101, 25098; KEGG R00156; MetaNetX MNXR101935 Closed in the default model.

80. MAR08468, EC 2.7.4.14
   CDP + UDP <=> CMP + UTP  (nucleus)
   Genes: CMPK1
   MetaNetX MNXR97059

81. MAR08472, EC 2.7.4.14
   CDP + dCDP <=> CMP + dCTP  (nucleus)
   Genes: CMPK1

82. MAR07876, EC 2.7.4.14
   ADP + UDP <=> ATP + UMP  (nucleus)
   Genes: CMPK1
   Rhea 24403, 24400; KEGG R00158; MetaNetX MNXR105118

83. MAR08458, EC 2.7.4.14
   ADP + CDP <=> ATP + CMP  (nucleus)
   Genes: CMPK1
   Rhea 11603, 11600; KEGG R00512; MetaNetX MNXR97053

84. MAR08464, EC 2.7.4.14
   CDP + GDP <=> CMP + GTP  (nucleus)
   Genes: CMPK1
   MetaNetX MNXR96876

85. MAR07875, EC 2.7.4.14
   ADP + UDP <=> ATP + UMP  (mitochondria)
   Genes: CMPK2
   Rhea 24403, 24400; KEGG R00158; MetaNetX MNXR105118

86. MAR07717
   H2O + UMP => Pi + uridine  (mitochondria)
   Genes: NT5C2 or NT5C1A or NT5C3A or NT5C or NT5E or NT5C3B or NT5C1B or NT5M or NT5C1B-RDH14
   Rhea 29360, 29359; KEGG R00963; MetaNetX MNXR102032

87. MAR07878, EC 2.7.4.6
   ADP + dITP => ATP + dIDP  (cytosol)
   Genes: NME1-NME2 or NME3 or NME4 or NME5 or NME7 or NME6 or NME1 or NME2
   Rhea 30942, 30939; KEGG R03530; MetaNetX MNXR101934 Closed in the default model.

88. MAR07879, EC 3.6.1.19
   dITP + H2O => dIMP + H+ + PPi  (cytosol)
   Genes: ITPA
   Rhea 28343, 28342; MetaNetX MNXR102050

89. MAR07880, EC 3.1.3.-
   dIMP + H2O => deoxyinosine + Pi  (cytosol)
   Genes: NT5C
   MetaNetX MNXR102031

90. MAR07881, EC 2.7.4.6
   ADP + dITP => ATP + dIDP  (nucleus)
   Genes: NME1-NME2 or NME1 or NME2
   Rhea 30942, 30939; KEGG R03530; MetaNetX MNXR101934 Closed in the default model.

91. MAR07882, EC 2.7.4.6
   ADP + GTP => ATP + GDP  (nucleus)
   Genes: NME1-NME2 or NME1 or NME2
   Rhea 27689, 27686; KEGG R00330; MetaNetX MNXR96119 Closed in the default model.

92. MAR07883, EC 2.7.4.6
   ADP + UTP <=> ATP + UDP  (mitochondria)
   Genes: NME1-NME2 or NME3 or NME4 or NME5 or NME7 or AK9 or NME6 or NME1 or NME2
   Rhea 25101, 25098; KEGG R00156; MetaNetX MNXR101935

93. MAR07886, EC 2.7.4.6
   ADP + dTTP => ATP + dTDP  (mitochondria)
   Genes: NME1-NME2 or NME3 or NME4 or NME5 or NME7 or AK9 or NME6 or NME1 or NME2
   Rhea 27685, 27682; KEGG R02093; MetaNetX MNXR101937 Closed in the default model.

94. MAR07887, EC 2.7.4.6
   ADP + dTTP => ATP + dTDP  (nucleus)
   Genes: NME1-NME2 or NME1 or NME2
   Rhea 27685, 27682; KEGG R02093; MetaNetX MNXR101937 Closed in the default model.

95. MAR07889, EC 2.7.4.6
   ADP + dUTP => ATP + dUDP  (nucleus)
   Genes: NME1-NME2 or NME1 or NME2
   Rhea 28585, 28582; KEGG R02331; MetaNetX MNXR101938 Closed in the default model.

96. MAR07890, EC 2.7.4.6
   ADP + dCTP <=> ATP + dCDP  (mitochondria)
   Genes: NME1-NME2 or NME3 or NME4 or NME5 or NME7 or AK9 or NME6 or NME1 or NME2
   Rhea 27681, 27678; KEGG R02326; MetaNetX MNXR101939

97. MAR07893, EC 2.7.4.6
   ADP + ITP => ATP + IDP  (nucleus)
   Genes: NME1-NME2 or NME1 or NME2
   Rhea 30350, 30347; KEGG R00722; MetaNetX MNXR101941 Closed in the default model.

98. MAR08083, EC 3.1.4.35
   cGMP + H2O => GMP + H+  (nucleus)
   Genes: PDE4A or PDE8A or PDE6C or PDE4C or PDE10A or PDE8B or PDE4D or PDE1A or PDE1B or PDE11A or PDE6A or PDE6B or IL18BP or PDE5A or PDE6H or PDE3B or PDE1C or PDE6D or PDE9A or PDE7B or PDE3A or PDE4B or PDE6G or PDE2A or PDE7A
   KEGG R01234; MetaNetX MNXR100078 Closed in the default model.

99. MAR08085, EC 3.1.4.17
   cGMP + H2O => GMP + H+  (Golgi apparatus)
   Genes: PDE4A or PDE8A or PDE6C or PDE4C or PDE10A or PDE8B or PDE4D or PDE1A or PDE1B or PDE11A or PDE6A or PDE6B or IL18BP or PDE5A or PDE6H or PDE3B or PDE1C or PDE6D or PDE9A or PDE7B or PDE3A or PDE4B or PDE6G or PDE2A or PDE7A
   KEGG R01234; MetaNetX MNXR100078 Closed in the default model.

100. MAR08087, EC 3.1.4.17
   cAMP + H2O => AMP + H+  (Golgi apparatus)
   Genes: PDE4A or PDE8A or PDE6C or PDE4C or PDE10A or PDE8B or PDE4D or PDE1A or PDE1B or PDE11A or PDE6A or PDE6B or IL18BP or PDE5A or PDE6H or PDE3B or PDE1C or PDE6D or PDE9A or PDE7B or PDE3A or PDE4B or PDE6G or PDE2A or PDE7A
   KEGG R00191; MetaNetX MNXR95886 Closed in the default model.

101. MAR08443, EC 3.6.1.13
   ADP-glucose + H2O => AMP + glucose-1-phosphate + 2 H+  (cytosol)
   Genes: NUDT5 or ADPRM or NUDT9
   KEGG R00951; MetaNetX MNXR95478

102. MAR08444, EC 3.6.1.13
   ADP-mannose + H2O => AMP + 2 H+ + mannose-1-phosphate  (cytosol)
   Genes: NUDT5 or ADPRM or NUDT9
   KEGG R02677; MetaNetX MNXR95479

103. MAR08445
   ATP + cytidine => ADP + CMP + H+  (mitochondria)
   Genes: UCK1 or UCK2 or UCKL1
   Rhea 24675, 24674; KEGG R00513; MetaNetX MNXR97039

104. MAR08446, EC 3.5.4.5
   cytidine + H2O => NH3 + uridine  (nucleus)
   Genes: AICDA
   KEGG R01878; MetaNetX MNXR97043 Closed in the default model.

105. MAR08461, EC 2.7.4.3
   dCDP + GDP => dCMP + GTP  (cytosol)
   Genes: AK5
   MetaNetX MNXR97057 Closed in the default model.

106. MAR08473, EC 3.5.4.4
   deoxyadenosine + H2O => deoxyinosine + NH3  (extracellular)
   Genes: ADA
   KEGG R02556; MetaNetX MNXR97079

107. MAR08474, EC 3.6.1.5, 3.6.1.6, 3.6.1.42
   ATP + 2 H2O => AMP + 2 H+ + 2 Pi  (extracellular)
   Genes: ENTPD2 or ENTPD1 or ENTPD3 or CANT1 or ENTPD5 or ENTPD8 or ENTPD4 or ENTPD6
   Rhea 20989, 20988; KEGG R00085; MetaNetX MNXR96128 Closed in the default model.

108. MAR08477
   ADP + dCMP + H+ <=> ATP + deoxycytidine  (mitochondria)
   Genes: DCK
   KEGG R01666; MetaNetX MNXR95433

109. MAR08482, EC 1.8.1.9
   H+ + NADPH + oxidized thioredoxin => NADP+ + thioredoxin  (mitochondria)
   Genes: TXNRD2 or TXNRD3 or TXNRD1
   KEGG R02016; MetaNetX MNXR104766

110. MAR08483, EC 3.6.1.23
   dUTP + H2O => dUMP + H+ + PPi  (nucleus)
   Genes: DUT
   Rhea 10249, 10248; KEGG R02100; MetaNetX MNXR97869

111. MAR08485, EC 3.6.1.6
   H2O + UDP => H+ + Pi + UMP  (Golgi apparatus)
   Genes: CANT1 or ENTPD4 or ENTPD6
   Rhea 64877, 64876; KEGG R00155; MetaNetX MNXR101931

112. MAR08486, EC 2.4.2.1
   adenosine + Pi <=> adenine + ribose-1-phosphate  (cytosol)
   Genes: PNP
   KEGG R01561; MetaNetX MNXR103343

113. MAR08487, EC 3.1.3.5
   H2O + UMP => Pi + uridine  (extracellular)
   Genes: NT5C3A or NT5E
   Rhea 29360, 29359; KEGG R00963; MetaNetX MNXR102032

114. MAR08488, EC 3.6.1.19
   H2O + XTP => H+ + PPi + xanthosine-5-phosphate  (cytosol)
   Genes: ITPA
   KEGG R02720; MetaNetX MNXR102051

115. MAR08489, EC 3.6.1.19
   H2O + ITP => H+ + IMP + PPi  (cytosol)
   Genes: ITPA
   Rhea 29400, 29399; KEGG R00720; MetaNetX MNXR102056

116. MAR04640, EC 2.7.4.4, 2.7.4.9
   ATP + dUMP => ADP + dUDP  (mitochondria)
   Genes: DTYMK
   Evidence: PMID 13363863, 13363863
   Rhea 30656, 30655; KEGG R02098; MetaNetX MNXR105160

117. MAR06625, EC 2.7.1.21
   ATP + deoxyuridine => ADP + dUMP + H+  (mitochondria)
   Genes: TK2
   KEGG R02099; MetaNetX MNXR97817

118. MAR06626, EC 3.1.3.-
   dUMP + H2O => deoxyuridine + Pi  (mitochondria)
   Genes: NT5C or NT5M
   KEGG R02102; MetaNetX MNXR102028